AGORA2 Escherichia coli DEC2C: Phenylpropanoid biosynthesis
Organism: Escherichia coli DEC2C
4 reactions and 2 genes.

1. Coniferyl aldehyde:NADP oxidoreductase
   Coniferaldehyde + H2O + NADP+ <-> Ferulate + 2 H+ + NADPH  (cytosol)
   Genes: WP_001339595.1 or BF07_RS18365

2. Coniferyl aldehyde:NAD oxidoreductase
   Coniferaldehyde + H2O + NAD+ <-> Ferulate + 2 H+ + NADH  (cytosol)
   Genes: WP_001339595.1 or BF07_RS18365

3. sinapoyl aldehyde:NADP oxidoreductase
   H2O + NADP+ + Sinapaldehyde <-> 2 H+ + NADPH + Sinapate  (cytosol)
   Genes: WP_001339595.1 or BF07_RS18365

4. sinapoyl aldehyde:NAD oxidoreductase
   H2O + NAD+ + Sinapaldehyde <-> 2 H+ + NADH + Sinapate  (cytosol)
   Genes: BF07_RS18365 or WP_001339595.1